A KEGG organism pathway
Organism: Pseudomonas sp. AN-1 (Prokaryotes > Bacteria > other Gammaproteobacteria > Pseudomonas)
Derived from the reference map by orthology, which does not show that the pathway is active here.
Only part of this genome's gene assignments is listed here.

Reaction sequence 1 (genes listed for only part of it):
Step 1: Pyruvate => (R)-2-Methylmalate. Reaction R07399.
Step 2: (R)-2-Methylmalate <=> 2-Methylmaleate. (R)-2-Methylmalate <=> 2-Methylmaleate + H2O (R03896, EC 4.2.1.35). Catalysed by 3-isopropylmalate/(R)-2-methylmalate dehydratase large subunit: leuC (SK095_09130); 3-isopropylmalate/(R)-2-methylmalate dehydratase small subunit: leuD (SK095_09125).
Step 3: 2-Methylmaleate <=> D-erythro-3-Methylmalate. 2-Methylmaleate + H2O <=> D-erythro-3-Methylmalate (R03898, EC 4.2.1.35). Catalysed by 3-isopropylmalate/(R)-2-methylmalate dehydratase large subunit: leuC; 3-isopropylmalate/(R)-2-methylmalate dehydratase small subunit: leuD.
Step 4: D-erythro-3-Methylmalate <=> 2-Oxobutanoate. 2-Oxobutanoate + CO2 + NADH + H+ <=> D-erythro-3-Methylmalate + NAD+ (R00994, EC 1.1.1.85). Catalysed by 3-isopropylmalate dehydrogenase: leuB (SK095_09120).

Further reactions:
* Pyruvate => Parapyruvate. Parapyruvate <=> 2 Pyruvate (R00008, EC 4.1.3.17). Catalysed by 4-hydroxy-4-methyl-2-oxoglutarate aldolase: SK095_06085.
* Pyruvate => (S)-2-Acetolactate. (S)-2-Acetolactate + CO2 <=> 2 Pyruvate (R00226, EC 2.2.1.6). Catalysed by acetolactate synthase I/II/III large subunit: SK095_12345; acetolactate synthase I/III small subunit: ilvN (SK095_12340).
* Itaconate <=> Itaconyl-CoA. ATP + Itaconate + CoA <=> ADP + Orthophosphate + Itaconyl-CoA (R02404, EC 6.2.1.5). Catalysed by succinyl-CoA synthetase alpha subunit: sucD (SK095_01835); succinyl-CoA synthetase beta subunit: sucC (SK095_01830).

Name of this pathway: C5-Branched dibasic acid metabolism - Pseudomonas sp. AN-1
KEGG pathway psao00660
Class: Metabolism > Carbohydrate metabolism
